Model Exported from COBRA Toolbox (emilpaulitz/PCM): Reactions with no subsystem (part 2 of 3)
Organism: an organism or community that the file does not name
730 reactions and 583 genes.

- H2O, water + Guanosine 3'-diphosphate 5'-triphosphate + 0.44695 prot_standard -> Orthophosphate + H+, proton + Guanosine 3',5'-bis(diphosphate) in the chloroplast. guanosine 3'-diphosphate 5'-triphosphate 5'-phosphohydrolase (EC 3.6.1.11, 3.6.1.40), no gene assigned. GPR unknown but connects pppGpp and ppGpp, and for both there is evidence in the chloroplast
- alpha-Ketoglutarate, 2-Oxoglutarate + 2 H+, proton + 2 Reduced ferredoxin + Ammonia + 0.30047 prot_G00573 -> H2O, water + Glutamate + 2 Oxidized ferredoxin in the chloroplast. L-glutamate:ferredoxin oxidoreductase (deaminating) (EC 1.4.7.1), encoded by ATIshikawa_2G40420.
- H2O, water + 5,10-Methenyltetrahydrofolate + 5-phosphoribosylglycineamide + 0.223403 prot_P52422 -> 2 H+, proton + 5,6,7,8-Tetrahydrofolate + 5-phosphoribosyl-formylglycinamide in the chloroplast. rxn03005 (EC 2.1.2.2), encoded by At1g31220. Imported from aragem model, gpr from Uniprot
- alpha-Ketoglutarate, 2-Oxoglutarate + 2 H+, proton + 2 Reduced ferredoxin + Ammonia + 0.298901 prot_G01245 -> H2O, water + Glutamate + 2 Oxidized ferredoxin in the chloroplast. L-glutamate:ferredoxin oxidoreductase (deaminating) (EC 1.4.7.1), encoded by ATIshikawa_5G12980.
- H2O, water + Cyanoglycoside + 0.44695 prot_standard -> Glucose + Cyanohydrin in the chloroplast. cyanoglycoside glucohydrolase (EC 3.2.1.21), no gene assigned. Imported from aragem model, gpr from Uniprot
- UDP-Glucose + Cyanohydrin + 0.44695 prot_standard -> Uridine diphosphate + H+, proton + Cyanoglycoside in the chloroplast. UDPglucose:(S)-4-hydroxymandelonitrile beta-D-glucosyltransferase (EC 2.4.1.178, 2.4.1.63, 2.4.1.85), no gene assigned. Imported from aragem model, gpr from Uniprot
- alpha-Ketoglutarate, 2-Oxoglutarate + 2 H+, proton + 2 Reduced ferredoxin + Ammonia + 0.409594 prot_G01292 -> H2O, water + Glutamate + 2 Oxidized ferredoxin in the chloroplast. L-glutamate:ferredoxin oxidoreductase (deaminating) (EC 1.4.7.1), encoded by ATIshikawa_5G52100.
- H2O, water + O2, oxygen + D-Alanine + 0.44695 prot_standard -> Pyruvate + Hydrogen peroxide + Ammonia in the chloroplast. D-alanine:oxygen oxidoreductase (deaminating) (EC 1.4.3.19, 1.4.3.3), no gene assigned. Evidence and GPR from Uniprot or BRENDA
- NADP+ + L-Methionine + H+, proton + 5'-Deoxyadenosine + 2-Methylthio-N6-dimethylallyladenine in tRNA + Adenosylhomocysteine + 13.1202 prot_G01054 -> NADPH + tRNA containing 6-isopentenyladenosine + Sulfur donor + 2 S-Adenosylmethionine in the chloroplast. tRNA (N6-dimethylallyladenosine):sulfur-donor,S-adenosyl-L-methionine C2-methylthiotransferase (reversible) (EC 2.8.4.3), encoded by ATIshikawa_4G43910.
- NADPH + tRNA containing 6-isopentenyladenosine + Sulfur donor + 2 S-Adenosylmethionine + 13.3701 prot_G01054 -> NADP+ + L-Methionine + H+, proton + 5'-Deoxyadenosine + 2-Methylthio-N6-dimethylallyladenine in tRNA + Adenosylhomocysteine in the chloroplast. tRNA (N6-dimethylallyladenosine):sulfur-donor,S-adenosyl-L-methionine C2-methylthiotransferase (EC 2.8.4.3), encoded by ATIshikawa_4G43910.
- NADP+ + L-Methionine + 5'-Deoxyadenosine + 2-Thio-N6-dimethylallyladenine in tRNA + 13.1202 prot_G01054 -> NADPH + tRNA containing 6-isopentenyladenosine + Sulfur donor + S-Adenosylmethionine in the chloroplast. (reversible) (EC 2.8.4.3), encoded by ATIshikawa_4G43910.
- NADPH + tRNA containing 6-isopentenyladenosine + Sulfur donor + S-Adenosylmethionine + 13.3701 prot_G01054 -> NADP+ + L-Methionine + 5'-Deoxyadenosine + 2-Thio-N6-dimethylallyladenine in tRNA in the chloroplast. R10646 (EC 2.8.4.3), encoded by ATIshikawa_4G43910.
- 2-Thio-N6-dimethylallyladenine in tRNA + S-Adenosylmethionine + 130.525 prot_G01054 -> H+, proton + 2-Methylthio-N6-dimethylallyladenine in tRNA + Adenosylhomocysteine in the chloroplast. R10647 (EC 2.8.4.3), encoded by ATIshikawa_4G43910.
- H+, proton + 2-Methylthio-N6-dimethylallyladenine in tRNA + Adenosylhomocysteine + 140.633 prot_G01054 -> 2-Thio-N6-dimethylallyladenine in tRNA + S-Adenosylmethionine in the chloroplast. (reversible) (EC 2.8.4.3), encoded by ATIshikawa_4G43910.
- Tetrahydropteroyltri-L-glutamate + S-Adenosylmethionine + 0.44695 prot_standard -> H+, proton + 5-Methyltetrahydropteroyltri-L-glutamate + Adenosylhomocysteine in the chloroplast. adomet-dependent methyltransferase (EC 2.1.1.-), no gene assigned. see doi.org/10.1074/jbc.M313250200
- Adenosine 5-triphosphate + 2 H+, proton + Bicarbonate + 3.20553 prot_G00340 -> Adenosine 5-diphosphate + Carboxyphosphate in the chloroplast. ATP:HCO3- phosphotransferase (EC 6.3.5.5), encoded by ATIshikawa_1G36730.
- Carboxyphosphate + Ammonia + 5.90822 prot_G00340 -> Orthophosphate + 3 H+, proton + Carbamate in the chloroplast. R10949_EXP_1 (EC 6.3.5.5), encoded by ATIshikawa_1G36730.
- Adenosine 5-triphosphate + 2 H+, proton + Bicarbonate + 1.25706 prot_G00783 -> Adenosine 5-diphosphate + Carboxyphosphate in the chloroplast. ATP:HCO3- phosphotransferase (EC 6.3.5.5), encoded by ATIshikawa_3G36680.
- Carboxyphosphate + Ammonia + 2.31694 prot_G00783 -> Orthophosphate + 3 H+, proton + Carbamate in the chloroplast. R10949_EXP_2 (EC 6.3.5.5), encoded by ATIshikawa_3G36680.
- O2, oxygen + 2 H+, proton + 2 Reduced ferredoxin + Pheophorbide a + 1.58349 prot_Q9FYC2 -> H2O, water + 2 Oxidized ferredoxin + Epoxypheophorbide a in the chloroplast. R11227 (EC 1.14.15.17), encoded by At3g44880. Imported from aragem model, gpr from Uniprot
- H+, proton + 5-Methyltetrahydropteroyltri-L-glutamate + Adenosylhomocysteine + 0.44695 prot_standard -> Tetrahydropteroyltri-L-glutamate + S-Adenosylmethionine in the chloroplast. adomet-dependent methyltransferase (reversible) (EC 2.1.1.-), no gene assigned. see doi.org/10.1074/jbc.M313250200
- Cysteine + [Protein]-L-cysteine + 0.779852 prot_G00401 -> L-Alanine + [Protein]-S-sulfanyl-L-cysteine in the chloroplast. L-cysteine:sulfur-acceptor sulfurtransferase (EC 2.8.1.7), encoded by ATIshikawa_1G17380.
- L-Alanine + [Protein]-S-sulfanyl-L-cysteine + 0.779852 prot_G00401 -> Cysteine + [Protein]-L-cysteine in the chloroplast. L-cysteine:sulfur-acceptor sulfurtransferase (reversible) (EC 2.8.1.7), encoded by ATIshikawa_1G17380.
- [Protein]-L-cysteine + [Enzyme]-S-sulfanylcysteine + 0.779852 prot_G00401 -> [Enzyme]-cysteine + [Protein]-S-sulfanyl-L-cysteine in the chloroplast. [enzyme]-S-sulfanylcysteine:sulfur-acceptor sulfurtransferase (EC 2.8.1.7), encoded by ATIshikawa_1G17380.
- [Enzyme]-cysteine + [Protein]-S-sulfanyl-L-cysteine + 0.779852 prot_G00401 -> [Protein]-L-cysteine + [Enzyme]-S-sulfanylcysteine in the chloroplast. [enzyme]-S-sulfanylcysteine:sulfur-acceptor sulfurtransferase (reversible) (EC 2.8.1.7), encoded by ATIshikawa_1G17380.
- Mercaptopyruvate + [Protein]-L-cysteine + 0.44695 prot_standard -> Pyruvate + H+, proton + [Protein]-S-sulfanyl-L-cysteine in the chloroplast. R12689 (EC 2.8.1.2), no gene assigned. Evidence and GPR from Uniprot or BRENDA
- 2-Acetolactate + 0.44695 prot_standard -> 3-Hydroxy-3-methyl-2-oxobutanoic acid in the chloroplast. 2-acetolactate methylmutase (EC 5.4.99.3), no gene assigned. Evidence and GPR from Uniprot or BRENDA
- prot_pool -> prot_G00034 in the chloroplast. usage_prot_G00034, encoded by ATIshikawa_1G38020.
- prot_pool -> prot_G00036 in the chloroplast. usage_prot_G00036, encoded by ATIshikawa_1G44900.
- prot_pool -> prot_G00046 in the chloroplast. usage_prot_G00046, encoded by ATIshikawa_1G28570.
- prot_pool -> prot_G00054 in the chloroplast. usage_prot_G00054, encoded by ATIshikawa_1G51060.
- prot_pool -> prot_G00059 in the chloroplast. usage_prot_G00059, encoded by ATIshikawa_1G19680.
- prot_pool -> prot_G00060 in the chloroplast. usage_prot_G00060, encoded by ATIshikawa_1G42270.
- prot_pool -> prot_G00061 in the chloroplast. usage_prot_G00061, encoded by ATIshikawa_1G60310.
- prot_pool -> prot_G00063 in the chloroplast. usage_prot_G00063, encoded by ATIshikawa_1G12090.
- prot_pool -> prot_G00066 in the chloroplast. usage_prot_G00066, encoded by ATIshikawa_1G17400.
- prot_pool -> prot_G00073 in the chloroplast. usage_prot_G00073, encoded by ATIshikawa_1G24880.
- prot_pool -> prot_G00077 in the chloroplast. usage_prot_G00077, encoded by ATIshikawa_1G10080.
- prot_pool -> prot_G00085 in the chloroplast. usage_prot_G00085, encoded by ATIshikawa_1G65160.
- prot_pool -> prot_G00105 in the chloroplast. usage_prot_G00105, encoded by ATIshikawa_1G72510.
- prot_pool -> prot_G00108 in the chloroplast. usage_prot_G00108, encoded by ATIshikawa_1G12430.
- prot_pool -> prot_G00118 in the chloroplast. usage_prot_G00118, encoded by ATIshikawa_1G64900.
- prot_pool -> prot_G00121 in the chloroplast. usage_prot_G00121, encoded by ATIshikawa_1G67160.
- prot_pool -> prot_G00131 in the chloroplast. usage_prot_G00131, encoded by ATIshikawa_1G17140.
- prot_pool -> prot_G00135 in the chloroplast. usage_prot_G00135, encoded by ATIshikawa_1G38010.
- prot_pool -> prot_G00156 in the chloroplast. usage_prot_G00156, encoded by ATIshikawa_1G27210.
- prot_pool -> prot_G00159 in the chloroplast. usage_prot_G00159, encoded by ATIshikawa_1G62450.
- prot_pool -> prot_G00161 in the chloroplast. usage_prot_G00161, encoded by ATIshikawa_1G38580.
- prot_pool -> prot_G00166 in the chloroplast. usage_prot_G00166, encoded by ATIshikawa_1G38850.
- prot_pool -> prot_G00177 in the chloroplast. usage_prot_G00177, encoded by ATIshikawa_1G32640.
- prot_pool -> prot_G00187 in the chloroplast. usage_prot_G00187, encoded by ATIshikawa_1G64310.
- prot_pool -> prot_G00189 in the chloroplast. usage_prot_G00189, encoded by ATIshikawa_1G42600.
- prot_pool -> prot_G00197 in the chloroplast. usage_prot_G00197, encoded by ATIshikawa_1G38110.
- prot_pool -> prot_G00201 in the chloroplast. usage_prot_G00201, encoded by ATIshikawa_1G59860.
- prot_pool -> prot_G00210 in the chloroplast. usage_prot_G00210, encoded by ATIshikawa_1G60460.
- prot_pool -> prot_G00212 in the chloroplast. usage_prot_G00212, encoded by ATIshikawa_1G23030.
- prot_pool -> prot_G00217 in the chloroplast. usage_prot_G00217, encoded by ATIshikawa_1G71460.
- prot_pool -> prot_G00221 in the chloroplast. usage_prot_G00221, encoded by ATIshikawa_1G42930.
- prot_pool -> prot_G00226 in the chloroplast. usage_prot_G00226, encoded by ATIshikawa_1G37180.
- prot_pool -> prot_G00232 in the chloroplast. usage_prot_G00232, encoded by ATIshikawa_1G14550.
- prot_pool -> prot_G00235 in the chloroplast. usage_prot_G00235, encoded by ATIshikawa_1G18750.
- prot_pool -> prot_G00238 in the chloroplast. usage_prot_G00238, encoded by ATIshikawa_1G25990.
- prot_pool -> prot_G00242 in the chloroplast. usage_prot_G00242, encoded by ATIshikawa_1G25170.
- prot_pool -> prot_G00246 in the chloroplast. usage_prot_G00246, encoded by ATIshikawa_1G52540.
- prot_pool -> prot_G00248 in the chloroplast. usage_prot_G00248, encoded by ATIshikawa_1G56920.
- prot_pool -> prot_G00256 in the chloroplast. usage_prot_G00256, encoded by ATIshikawa_1G71010.
- prot_pool -> prot_G00259 in the chloroplast. usage_prot_G00259, encoded by ATIshikawa_1G17260.
- prot_pool -> prot_G00265 in the chloroplast. usage_prot_G00265, encoded by ATIshikawa_1G41680.
- prot_pool -> prot_G00269 in the chloroplast. usage_prot_G00269, encoded by ATIshikawa_1G28380.
- prot_pool -> prot_G00279 in the chloroplast. usage_prot_G00279, encoded by ATIshikawa_1G62370.
- prot_pool -> prot_G00281 in the chloroplast. usage_prot_G00281, encoded by ATIshikawa_1G33140.
- prot_pool -> prot_G00299 in the chloroplast. usage_prot_G00299, encoded by ATIshikawa_1G56950.
- prot_pool -> prot_G00302 in the chloroplast. usage_prot_G00302, encoded by ATIshikawa_1G66330.
- prot_pool -> prot_G00310 in the chloroplast. usage_prot_G00310, encoded by ATIshikawa_1G49840.
- prot_pool -> prot_G00313 in the chloroplast. usage_prot_G00313, encoded by ATIshikawa_1G39040.
- prot_pool -> prot_G00314 in the chloroplast. usage_prot_G00314, encoded by ATIshikawa_1G38720.
- prot_pool -> prot_G00315 in the chloroplast. usage_prot_G00315, encoded by ATIshikawa_1G40780.
- prot_pool -> prot_G00318 in the chloroplast. usage_prot_G00318, encoded by ATIshikawa_1G67580.
- prot_pool -> prot_G00325 in the chloroplast. usage_prot_G00325, encoded by ATIshikawa_1G30610.
- prot_pool -> prot_G00328 in the chloroplast. usage_prot_G00328, encoded by ATIshikawa_1G17440.
- prot_pool -> prot_G00331 in the chloroplast. usage_prot_G00331, encoded by ATIshikawa_1G17410.
- prot_pool -> prot_G00334 in the chloroplast. usage_prot_G00334, encoded by ATIshikawa_1G55180.
- prot_pool -> prot_G00338 in the chloroplast. usage_prot_G00338, encoded by ATIshikawa_1G15610.
- prot_pool -> prot_G00339 in the chloroplast. usage_prot_G00339, encoded by ATIshikawa_1G18280.
- prot_pool -> prot_G00340 in the chloroplast. usage_prot_G00340, encoded by ATIshikawa_1G36730.
- prot_pool -> prot_G00344 in the chloroplast. usage_prot_G00344, encoded by ATIshikawa_1G51590.
- prot_pool -> prot_G00347 in the chloroplast. usage_prot_G00347, encoded by ATIshikawa_1G55640.
- prot_pool -> prot_G00351 in the chloroplast. usage_prot_G00351, encoded by ATIshikawa_1G21850.
- prot_pool -> prot_G00354 in the chloroplast. usage_prot_G00354, encoded by ATIshikawa_1G30840.
- prot_pool -> prot_G00357 in the chloroplast. usage_prot_G00357, encoded by ATIshikawa_1G50050.
- prot_pool -> prot_G00364 in the chloroplast. usage_prot_G00364, encoded by ATIshikawa_1G47890.
- prot_pool -> prot_G00368 in the chloroplast. usage_prot_G00368, encoded by ATIshikawa_1G72300.
- prot_pool -> prot_G00373 in the chloroplast. usage_prot_G00373, encoded by ATIshikawa_1G63320.
- prot_pool -> prot_G00381 in the chloroplast. usage_prot_G00381, encoded by ATIshikawa_1G30040.
- prot_pool -> prot_G00386 in the chloroplast. usage_prot_G00386, encoded by ATIshikawa_1G66320.
- prot_pool -> prot_G00389 in the chloroplast. usage_prot_G00389, encoded by ATIshikawa_1G72470.
- prot_pool -> prot_G00393 in the chloroplast. usage_prot_G00393, encoded by ATIshikawa_1G36950.
- prot_pool -> prot_G00394 in the chloroplast. usage_prot_G00394, encoded by ATIshikawa_1G44910.
- prot_pool -> prot_G00395 in the chloroplast. usage_prot_G00395, encoded by ATIshikawa_1G36310.
- prot_pool -> prot_G00396 in the chloroplast. usage_prot_G00396, encoded by ATIshikawa_1G32560.
- prot_pool -> prot_G00401 in the chloroplast. usage_prot_G00401, encoded by ATIshikawa_1G17380.
- prot_pool -> prot_G00404 in the chloroplast. usage_prot_G00404, encoded by ATIshikawa_1G39460.
- prot_pool -> prot_G00409 in the chloroplast. usage_prot_G00409, encoded by ATIshikawa_2G43710.
- prot_pool -> prot_G00412 in the chloroplast. usage_prot_G00412, encoded by ATIshikawa_2G44330.
- prot_pool -> prot_G00417 in the chloroplast. usage_prot_G00417, encoded by ATIshikawa_2G21240.
- prot_pool -> prot_G00422 in the chloroplast. usage_prot_G00422, encoded by ATIshikawa_2G44470.
- prot_pool -> prot_G00429 in the chloroplast. usage_prot_G00429, encoded by ATIshikawa_2G16880.
- prot_pool -> prot_G00430 in the chloroplast. usage_prot_G00430, encoded by ATIshikawa_2G25990.
- prot_pool -> prot_G00434 in the chloroplast. usage_prot_G00434, encoded by ATIshikawa_2G16300.
- prot_pool -> prot_G00442 in the chloroplast. usage_prot_G00442, encoded by ATIshikawa_2G21410.
- prot_pool -> prot_G00443 in the chloroplast. usage_prot_G00443, encoded by ATIshikawa_2G36900.
- prot_pool -> prot_G00446 in the chloroplast. usage_prot_G00446, encoded by ATIshikawa_2G22150.
- prot_pool -> prot_G00450 in the chloroplast. usage_prot_G00450, encoded by ATIshikawa_2G22170.
- prot_pool -> prot_G00452 in the chloroplast. usage_prot_G00452, encoded by ATIshikawa_2G45920.
- prot_pool -> prot_G00462 in the chloroplast. usage_prot_G00462, encoded by ATIshikawa_2G26360.
- prot_pool -> prot_G00467 in the chloroplast. usage_prot_G00467, encoded by ATIshikawa_2G38440.
- prot_pool -> prot_G00469 in the chloroplast. usage_prot_G00469, encoded by ATIshikawa_2G38630.
- prot_pool -> prot_G00471 in the chloroplast. usage_prot_G00471, encoded by ATIshikawa_2G29440.
- prot_pool -> prot_G00477 in the chloroplast. usage_prot_G00477, encoded by ATIshikawa_2G36690.
- prot_pool -> prot_G00480 in the chloroplast. usage_prot_G00480, encoded by ATIshikawa_2G34210.
- prot_pool -> prot_G00499 in the chloroplast. usage_prot_G00499, encoded by ATIshikawa_2G20030.
- prot_pool -> prot_G00504 in the chloroplast. usage_prot_G00504, encoded by ATIshikawa_2G14360.
- prot_pool -> prot_G00514 in the chloroplast. usage_prot_G00514, encoded by ATIshikawa_2G42930.
- prot_pool -> prot_G00520 in the chloroplast. usage_prot_G00520, encoded by ATIshikawa_2G20750.
- prot_pool -> prot_G00524 in the chloroplast. usage_prot_G00524, encoded by ATIshikawa_2G34560.
- prot_pool -> prot_G00525 in the chloroplast. usage_prot_G00525, encoded by ATIshikawa_2G22350.
- Adenosine 5-triphosphate + Sedoheptulose 7-phosphate + 0.0380509 prot_G00525 -> Adenosine 5-diphosphate + H+, proton + Sedoheptulose 1,7-bisphosphate in the chloroplast. ATP:Sedoheptulose 7-phosphate 1-phosphotransferase (EC 2.7.1.11), encoded by ATIshikawa_2G22350.
- prot_pool -> prot_G00526 in the chloroplast. usage_prot_G00526, encoded by ATIshikawa_2G42910.
- prot_pool -> prot_G00529 in the chloroplast. usage_prot_G00529, encoded by ATIshikawa_2G44460.
- prot_pool -> prot_G00530 in the chloroplast. usage_prot_G00530, encoded by ATIshikawa_2G17550.
- prot_pool -> prot_G00534 in the chloroplast. usage_prot_G00534, encoded by ATIshikawa_2G10610.
- prot_pool -> prot_G00541 in the chloroplast. usage_prot_G00541, encoded by ATIshikawa_2G17880.
- prot_pool -> prot_G00545 in the chloroplast. usage_prot_G00545, encoded by ATIshikawa_2G27240.
- prot_pool -> prot_G00552 in the chloroplast. usage_prot_G00552, encoded by ATIshikawa_2G20310.
- prot_pool -> prot_G00557 in the chloroplast. usage_prot_G00557, encoded by ATIshikawa_2G28230.
- prot_pool -> prot_G00559 in the chloroplast. usage_prot_G00559, encoded by ATIshikawa_2G39700.
- prot_pool -> prot_G00562 in the chloroplast. usage_prot_G00562, encoded by ATIshikawa_2G14190.
- prot_pool -> prot_G00564 in the chloroplast. usage_prot_G00564, encoded by ATIshikawa_2G14040.
- prot_pool -> prot_G00573 in the chloroplast. usage_prot_G00573, encoded by ATIshikawa_2G40420.
- prot_pool -> prot_G00581 in the chloroplast. usage_prot_G00581, encoded by ATIshikawa_2G43230.
- prot_pool -> prot_G00586 in the chloroplast. usage_prot_G00586, encoded by ATIshikawa_2G33780.
- prot_pool -> prot_G00588 in the chloroplast. usage_prot_G00588, encoded by ATIshikawa_2G44590.
- prot_pool -> prot_G00590 in the chloroplast. usage_prot_G00590, encoded by ATIshikawa_2G27570.
- prot_pool -> prot_G00591 in the chloroplast. usage_prot_G00591, encoded by ATIshikawa_2G28970.
- prot_pool -> prot_G00594 in the chloroplast. usage_prot_G00594, encoded by ATIshikawa_2G42310.
- prot_pool -> prot_G00599 in the chloroplast. usage_prot_G00599, encoded by ATIshikawa_2G41260.
- prot_pool -> prot_G00606 in the chloroplast. usage_prot_G00606, encoded by ATIshikawa_2G21640.
- prot_pool -> prot_G00610 in the chloroplast. usage_prot_G00610, encoded by ATIshikawa_2G40850.
- prot_pool -> prot_G00615 in the chloroplast. usage_prot_G00615, encoded by ATIshikawa_2G37250.
- prot_pool -> prot_G00621 in the chloroplast. usage_prot_G00621, encoded by ATIshikawa_2G29790.
- prot_pool -> prot_G00633 in the chloroplast. usage_prot_G00633, encoded by ATIshikawa_2G22720.
- prot_pool -> prot_G00639 in the chloroplast. usage_prot_G00639, encoded by ATIshikawa_3G54830.
- prot_pool -> prot_G00640 in the chloroplast. usage_prot_G00640, encoded by ATIshikawa_3G44210.
- prot_pool -> prot_G00641 in the chloroplast. usage_prot_G00641, encoded by ATIshikawa_3G11090.
- prot_pool -> prot_G00651 in the chloroplast. usage_prot_G00651, encoded by ATIshikawa_3G23620.
- prot_pool -> prot_G00653 in the chloroplast. usage_prot_G00653, encoded by ATIshikawa_3G48390.
- prot_pool -> prot_G00657 in the chloroplast. usage_prot_G00657, encoded by ATIshikawa_3G18800.
- prot_pool -> prot_G00660 in the chloroplast. usage_prot_G00660, encoded by ATIshikawa_3G11680.
- prot_pool -> prot_G00678 in the chloroplast. usage_prot_G00678, encoded by ATIshikawa_3G29510.
- prot_pool -> prot_G00682 in the chloroplast. usage_prot_G00682, encoded by ATIshikawa_3G23470.
- prot_pool -> prot_G00683 in the chloroplast. usage_prot_G00683, encoded by ATIshikawa_3G34660.
- prot_pool -> prot_G00684 in the chloroplast. usage_prot_G00684, encoded by ATIshikawa_3G23990.
- prot_pool -> prot_G00686 in the chloroplast. usage_prot_G00686, encoded by ATIshikawa_3G47130.
- prot_pool -> prot_G00689 in the chloroplast. usage_prot_G00689, encoded by ATIshikawa_3G52620.
- prot_pool -> prot_G00692 in the chloroplast. usage_prot_G00692, encoded by ATIshikawa_3G53630.
- prot_pool -> prot_G00694 in the chloroplast. usage_prot_G00694, encoded by ATIshikawa_3G46270.
- prot_pool -> prot_G00695 in the chloroplast. usage_prot_G00695, encoded by ATIshikawa_3G45110.
- prot_pool -> prot_G00700 in the chloroplast. usage_prot_G00700, encoded by ATIshikawa_3G51210.
- prot_pool -> prot_G00701 in the chloroplast. usage_prot_G00701, encoded by ATIshikawa_3G50240.
- prot_pool -> prot_G00710 in the chloroplast. usage_prot_G00710, encoded by ATIshikawa_3G19990.
- prot_pool -> prot_G00713 in the chloroplast. usage_prot_G00713, encoded by ATIshikawa_3G30240.
- prot_pool -> prot_G00718 in the chloroplast. usage_prot_G00718, encoded by ATIshikawa_3G49880.
- prot_pool -> prot_G00721 in the chloroplast. usage_prot_G00721, encoded by ATIshikawa_3G49300.
- prot_pool -> prot_G00726 in the chloroplast. usage_prot_G00726, encoded by ATIshikawa_3G48860.
- prot_pool -> prot_G00731 in the chloroplast. usage_prot_G00731, encoded by ATIshikawa_3G35770.
- prot_pool -> prot_G00745 in the chloroplast. usage_prot_G00745, encoded by ATIshikawa_3G25250.
- prot_pool -> prot_G00750 in the chloroplast. usage_prot_G00750, encoded by ATIshikawa_3G21600.
- prot_pool -> prot_G00751 in the chloroplast. usage_prot_G00751, encoded by ATIshikawa_3G55630.
- prot_pool -> prot_G00752 in the chloroplast. usage_prot_G00752, encoded by ATIshikawa_3G52020.
- prot_pool -> prot_G00765 in the chloroplast. usage_prot_G00765, encoded by ATIshikawa_3G35570.
- prot_pool -> prot_G00769 in the chloroplast. usage_prot_G00769, encoded by ATIshikawa_3G49860.
- prot_pool -> prot_G00772 in the chloroplast. usage_prot_G00772, encoded by ATIshikawa_3G11830.
- prot_pool -> prot_G00783 in the chloroplast. usage_prot_G00783, encoded by ATIshikawa_3G36680.
- prot_pool -> prot_G00787 in the chloroplast. usage_prot_G00787, encoded by ATIshikawa_3G31630.
- prot_pool -> prot_G00791 in the chloroplast. usage_prot_G00791, encoded by ATIshikawa_3G24970.
- prot_pool -> prot_G00796 in the chloroplast. usage_prot_G00796, encoded by ATIshikawa_3G15500.
- prot_pool -> prot_G00798 in the chloroplast. usage_prot_G00798, encoded by ATIshikawa_3G44040.
- prot_pool -> prot_G00799 in the chloroplast. usage_prot_G00799, encoded by ATIshikawa_3G46160.
- prot_pool -> prot_G00801 in the chloroplast. usage_prot_G00801, encoded by ATIshikawa_3G16840.
- prot_pool -> prot_G00809 in the chloroplast. usage_prot_G00809, encoded by ATIshikawa_3G41160.
- prot_pool -> prot_G00817 in the chloroplast. usage_prot_G00817, encoded by ATIshikawa_3G43050.
- prot_pool -> prot_G00826 in the chloroplast. usage_prot_G00826, encoded by ATIshikawa_3G37990.
- prot_pool -> prot_G00827 in the chloroplast. usage_prot_G00827, encoded by ATIshikawa_3G39010.
- prot_pool -> prot_G00832 in the chloroplast. usage_prot_G00832, encoded by ATIshikawa_3G32120.
- prot_pool -> prot_G00838 in the chloroplast. usage_prot_G00838, encoded by ATIshikawa_3G11670.
- prot_pool -> prot_G00840 in the chloroplast. usage_prot_G00840, encoded by ATIshikawa_3G51010.
- prot_pool -> prot_G00841 in the chloroplast. usage_prot_G00841, encoded by ATIshikawa_3G28670.
- prot_pool -> prot_G00844 in the chloroplast. usage_prot_G00844, encoded by ATIshikawa_3G30700.
- prot_pool -> prot_G00847 in the chloroplast. usage_prot_G00847, encoded by ATIshikawa_3G33050.
- prot_pool -> prot_G00848 in the chloroplast. usage_prot_G00848, encoded by ATIshikawa_3G34670.
- prot_pool -> prot_G00849 in the chloroplast. usage_prot_G00849, encoded by ATIshikawa_3G55530.
- prot_pool -> prot_G00850 in the chloroplast. usage_prot_G00850, encoded by ATIshikawa_3G33070.
- prot_pool -> prot_G00851 in the chloroplast. usage_prot_G00851, encoded by ATIshikawa_3G10520.
- prot_pool -> prot_G00856 in the chloroplast. usage_prot_G00856, encoded by ATIshikawa_3G13840.
- prot_pool -> prot_G00857 in the chloroplast. usage_prot_G00857, encoded by ATIshikawa_3G34650.
- prot_pool -> prot_G00865 in the chloroplast. usage_prot_G00865, encoded by ATIshikawa_3G10580.
- prot_pool -> prot_G00870 in the chloroplast. usage_prot_G00870, encoded by ATIshikawa_3G23520.
- prot_pool -> prot_G00876 in the chloroplast. usage_prot_G00876, encoded by ATIshikawa_3G34760.
- prot_pool -> prot_G00879 in the chloroplast. usage_prot_G00879, encoded by ATIshikawa_3G34100.
- prot_pool -> prot_G00882 in the chloroplast. usage_prot_G00882, encoded by ATIshikawa_3G32050.
- prot_pool -> prot_G00894 in the chloroplast. usage_prot_G00894, encoded by ATIshikawa_3G25370.
- prot_pool -> prot_G00900 in the chloroplast. usage_prot_G00900, encoded by ATIshikawa_3G53850.
- prot_pool -> prot_G00906 in the chloroplast. usage_prot_G00906, encoded by ATIshikawa_3G52670.
- prot_pool -> prot_G00910 in the chloroplast. usage_prot_G00910, encoded by ATIshikawa_3G52340.
- prot_pool -> prot_G00911 in the chloroplast. usage_prot_G00911, encoded by ATIshikawa_3G10130.
- prot_pool -> prot_G00919 in the chloroplast. usage_prot_G00919, encoded by ATIshikawa_3G10200.
- prot_pool -> prot_G00927 in the chloroplast. usage_prot_G00927, encoded by ATIshikawa_4G29890.
- prot_pool -> prot_G00930 in the chloroplast. usage_prot_G00930, encoded by ATIshikawa_4G13600.
- prot_pool -> prot_G00932 in the chloroplast. usage_prot_G00932, encoded by ATIshikawa_4G32320.
- prot_pool -> prot_G00933 in the chloroplast. usage_prot_G00933, encoded by ATIshikawa_4G34440.
- prot_pool -> prot_G00936 in the chloroplast. usage_prot_G00936, encoded by ATIshikawa_4G27230.
- prot_pool -> prot_G00942 in the chloroplast. usage_prot_G00942, encoded by ATIshikawa_4G10680.
- prot_pool -> prot_G00945 in the chloroplast. usage_prot_G00945, encoded by ATIshikawa_4G46330.
- prot_pool -> prot_G00948 in the chloroplast. usage_prot_G00948, encoded by ATIshikawa_4G23060.
- prot_pool -> prot_G00966 in the chloroplast. usage_prot_G00966, encoded by ATIshikawa_4G38140.
- prot_pool -> prot_G00970 in the chloroplast. usage_prot_G00970, encoded by ATIshikawa_4G28510.
- prot_pool -> prot_G00972 in the chloroplast. usage_prot_G00972, encoded by ATIshikawa_4G39510.
- prot_pool -> prot_G00979 in the chloroplast. usage_prot_G00979, encoded by ATIshikawa_4G41000.
- prot_pool -> prot_G00980 in the chloroplast. usage_prot_G00980, encoded by ATIshikawa_4G43150.
- prot_pool -> prot_G00982 in the chloroplast. usage_prot_G00982, encoded by ATIshikawa_4G40550.
- prot_pool -> prot_G00995 in the chloroplast. usage_prot_G00995, encoded by ATIshikawa_4G41740.
- prot_pool -> prot_G00998 in the chloroplast. usage_prot_G00998, encoded by ATIshikawa_4G22330.
- prot_pool -> prot_G00999 in the chloroplast. usage_prot_G00999, encoded by ATIshikawa_4G26090.
- prot_pool -> prot_G01009 in the chloroplast. usage_prot_G01009, encoded by ATIshikawa_4G26140.
- prot_pool -> prot_G01012 in the chloroplast. usage_prot_G01012, encoded by ATIshikawa_4G32550.
- prot_pool -> prot_G01014 in the chloroplast. usage_prot_G01014, encoded by ATIshikawa_4G47420.
- prot_pool -> prot_G01021 in the chloroplast. usage_prot_G01021, encoded by ATIshikawa_4G11920.
- prot_pool -> prot_G01035 in the chloroplast. usage_prot_G01035, encoded by ATIshikawa_4G36410.
- prot_pool -> prot_G01038 in the chloroplast. usage_prot_G01038, encoded by ATIshikawa_4G18960.
- prot_pool -> prot_G01039 in the chloroplast. usage_prot_G01039, encoded by ATIshikawa_4G34570.
- prot_pool -> prot_G01040 in the chloroplast. usage_prot_G01040, encoded by ATIshikawa_4G35000.
- prot_pool -> prot_G01054 in the chloroplast. usage_prot_G01054, encoded by ATIshikawa_4G43910.
- prot_pool -> prot_G01060 in the chloroplast. usage_prot_G01060, encoded by ATIshikawa_4G21460.
- prot_pool -> prot_G01064 in the chloroplast. usage_prot_G01064, encoded by ATIshikawa_4G44310.
- prot_pool -> prot_G01065 in the chloroplast. usage_prot_G01065, encoded by ATIshikawa_4G30610.
- prot_pool -> prot_G01071 in the chloroplast. usage_prot_G01071, encoded by ATIshikawa_4G14180.
- prot_pool -> prot_G01076 in the chloroplast. usage_prot_G01076, encoded by ATIshikawa_4G38520.
- prot_pool -> prot_G01079 in the chloroplast. usage_prot_G01079, encoded by ATIshikawa_4G14780.
- prot_pool -> prot_G01080 in the chloroplast. usage_prot_G01080, encoded by ATIshikawa_4G41910.
- prot_pool -> prot_G01083 in the chloroplast. usage_prot_G01083, encoded by ATIshikawa_4G46430.
- prot_pool -> prot_G01084 in the chloroplast. usage_prot_G01084, encoded by ATIshikawa_4G41180.
- prot_pool -> prot_G01090 in the chloroplast. usage_prot_G01090, encoded by ATIshikawa_4G33200.
- prot_pool -> prot_G01096 in the chloroplast. usage_prot_G01096, encoded by ATIshikawa_4G22040.
- prot_pool -> prot_G01100 in the chloroplast. usage_prot_G01100, encoded by ATIshikawa_4G20640.
- prot_pool -> prot_G01101 in the chloroplast. usage_prot_G01101, encoded by ATIshikawa_4G45420.
- prot_pool -> prot_G01106 in the chloroplast. usage_prot_G01106, encoded by ATIshikawa_4G42310.
- prot_pool -> prot_G01107 in the chloroplast. usage_prot_G01107, encoded by ATIshikawa_4G29590.
- prot_pool -> prot_G01112 in the chloroplast. usage_prot_G01112, encoded by ATIshikawa_4G47140.
- prot_pool -> prot_G01126 in the chloroplast. usage_prot_G01126, encoded by ATIshikawa_4G45910.
- prot_pool -> prot_G01132 in the chloroplast. usage_prot_G01132, encoded by ATIshikawa_4G28850.
- prot_pool -> prot_G01143 in the chloroplast. usage_prot_G01143, encoded by ATIshikawa_4G25850.
- prot_pool -> prot_G01151 in the chloroplast. usage_prot_G01151, encoded by ATIshikawa_4G32100.
- prot_pool -> prot_G01152 in the chloroplast. usage_prot_G01152, encoded by ATIshikawa_4G37410.
- prot_pool -> prot_G01162 in the chloroplast. usage_prot_G01162, encoded by ATIshikawa_4G16180.
- prot_pool -> prot_G01164 in the chloroplast. usage_prot_G01164, encoded by ATIshikawa_4G13530.
- prot_pool -> prot_G01166 in the chloroplast. usage_prot_G01166, encoded by ATIshikawa_4G13100.
- prot_pool -> prot_G01172 in the chloroplast. usage_prot_G01172, encoded by ATIshikawa_4G20040.
- prot_pool -> prot_G01174 in the chloroplast. usage_prot_G01174, encoded by ATIshikawa_4G40040.
- prot_pool -> prot_G01176 in the chloroplast. usage_prot_G01176, encoded by ATIshikawa_5G21360.
- prot_pool -> prot_G01177 in the chloroplast. usage_prot_G01177, encoded by ATIshikawa_5G23170.
- prot_pool -> prot_G01178 in the chloroplast. usage_prot_G01178, encoded by ATIshikawa_5G30990.
- prot_pool -> prot_G01190 in the chloroplast. usage_prot_G01190, encoded by ATIshikawa_5G36470.
- prot_pool -> prot_G01194 in the chloroplast. usage_prot_G01194, encoded by ATIshikawa_5G59800.
- prot_pool -> prot_G01200 in the chloroplast. usage_prot_G01200, encoded by ATIshikawa_5G23880.
- prot_pool -> prot_G01221 in the chloroplast. usage_prot_G01221, encoded by ATIshikawa_5G19110.